Glycine, serine, alanine, and threonine metabolism in Salmonella enterica subsp enterica serovar Montevideo str 42N
Subsystem of AGORA2 Salmonella enterica subsp enterica serovar Montevideo str 42N, a genome-scale metabolic model of Salmonella enterica subsp enterica serovar Montevideo str 42N, version 2.01. It holds 21 reactions and 36 genes.

1. Aminoacetone:Oxygen Oxidoreductase (Deaminating) (Flavin-Containing), EC 1.4.3.21, 1.4.3.4, 1.4.3.6
   ammonioacetone + H2O + O2 => Hydrogen peroxide + methylglyoxal + Ammonium  (cytosol)
   Genes: WP_001094307.1

2. aspartate kinase, irreversible
   L-aspartate + ATP => 4-Phospho-L-aspartate + ADP  (cytosol)
   Genes: 763921.3.1818.peg or 763921.3.2314.peg or 763921.3.931.peg

3. aspartate-semialdehyde dehydrogenase, EC 1.2.1.11
   L-Aspartate 4-semialdehyde + NADP+ + phosphate <=> 4-Phospho-L-aspartate + H+ + NADPH  (cytosol)
   Genes: 763921.3.4254_2.peg

4. Choline sulfate sulfohydrolase, EC 3.1.6.6
   Choline sulfate + H2O => Choline + H+ + sulfate  (cytosol)
   Genes: SEEM42N_RS45355

5. choline dehydrogenase, EC 1.1.1.-, 1.1.1.1
   Choline + NAD+ => betaine aldehyde + H+ + NADH  (cytosol)
   Genes: SEEM42N_RS30630 or SEEM42N_RS43205 or SEEM42N_RS29385 or WP_000864935.1 or WP_000152558.1

6. homoserine dehydrogenase (NADH), EC 1.1.1.3
   L-homoserine + NAD+ <=> L-Aspartate 4-semialdehyde + H+ + NADH  (cytosol)
   Genes: 763921.3.2314_1.peg or 763921.3.931_1.peg

7. homoserine dehydrogenase (NADPH), EC 1.1.1.3
   L-homoserine + NADP+ <=> L-Aspartate 4-semialdehyde + H+ + NADPH  (cytosol)
   Genes: 763921.3.2314.peg or 763921.3.931.peg

8. homoserine kinase, EC 2.7.1.39
   ATP + L-homoserine => ADP + H+ + O-phosphonato-L-homoserine(2-)  (cytosol)
   Genes: 763921.3.932_6.peg

9. Threonine Synthase, EC 4.2.3.1
   H2O + O-phosphonato-L-homoserine(2-) => phosphate + L-threonine  (cytosol)
   Genes: 763921.3.933.peg

10. Threonine aldolase
   L-threonine => Acetaldehyde + Glycine  (cytosol)
   Genes: 763921.3.2155.peg

11. glycine-cleavage complex, EC 1.4.4.2
   Glycine + H+ + Lipoylprotein => S-Aminomethyldihydrolipoylprotein + CO2  (cytosol)
   Genes: SEEM42N_RS27575

12. glycine cleavage complex, EC 2.1.2.10
   S-Aminomethyldihydrolipoylprotein + 5,6,7,8-Tetrahydrofolate => Dihydrolipolprotein + 5,10-Methylenetetrahydrofolate + Ammonium  (cytosol)
   Genes: (SEEM42N_RS27580 and SEEM42N_RS27585) or (WP_001028588.1 or SEEM42N_RS35680)

13. glycine-cleavage complex, EC 1.8.1.4
   Dihydrolipolprotein + NAD+ => H+ + Lipoylprotein + NADH  (cytosol)
   Genes: (SEEM42N_RS27580 and SEEM42N_RS27575) or (unknown gene and SEEM42N_RS27580 and unknown gene) or WP_000972971.1

14. Glycine Hydroxymethyltransferase, Reversible, EC 2.1.2.1
   L-serine + 5,6,7,8-Tetrahydrofolate <=> Glycine + H2O + 5,10-Methylenetetrahydrofolate  (cytosol)
   Genes: 763921.3.2386.peg

15. glycine C-acetyltransferase irreversible
   Acetyl-CoA + Glycine => L-2-amino-3-oxobutanoic acid + CoA  (cytosol)
   Genes: 763921.3.2973_4.peg

16. L-threonine dehydrogenase, EC 1.1.1.103
   NAD+ + L-threonine => L-2-amino-3-oxobutanoic acid + H+ + NADH  (cytosol)
   Genes: 763921.3.2974.peg

17. L-Threonine Deaminase, EC 4.3.1.19
   L-threonine => 2-Oxobutanoate + Ammonium  (cytosol)
   Genes: 763921.3.2777_3.peg or 763921.3.614_2.peg

18. O-carbamoyl-L-serine ammonia-lyase (decarboxylating; pyruvate-forming)
   H2O + H+ + O-Carbamoyl-L-serine <=> CO2 + 2 Ammonium + Pyruvate  (cytosol)
   Genes: WP_000626384.1 or WP_000624274.1 or WP_001550010.1

19. Phosphoserine Transaminase, EC 2.6.1.52
   3-phosphonatooxypyruvate(3-) + L-glutamate => 2-Oxoglutarate + O-Phospho-L-serine  (cytosol)
   Genes: 763921.3.1855_2.peg

20. Phosphoserine Phosphatase (L-Serine), EC 3.1.3.3
   H2O + O-Phospho-L-serine => phosphate + L-serine  (cytosol)
   Genes: 763921.3.2664_4.peg or 763921.3.907_4.peg or 763921.3.908_4.peg

21. d_Serine deaminase, EC 4.3.1.18
   D-serine => Ammonium + Pyruvate  (cytosol)
   Genes: WP_000428000.1 or SEEM42N_RS37815